Organism: Bos taurus
Category: Metabolic

Description
A triglyceride (TG, triacylglycerol, TAG, or triacylglyceride) is an ester derived from glycerol and three fatty acids. Triglycerides are the main constituents of body fat in humans and other animals, as well as vegetable fat. They are also present in the blood to enable the bidirectional transference of adipose fat and blood glucose from the liver, and are a major component of human skin oils (Wikipedia). De novo biosynthesis of triglycerides is also known as the phosphatidic acid pathway, and it is mainly associated with the liver and adipose tissue. All membrane-localized enzymes are coloured dark green in the image. First, dihydroxyacetone phosphate (or glycerone phosphate) from glycolysis is used by the cytosolic enzyme glycerol-3-phosphate dehydrogenase [NAD(+)] to synthesize sn-glycerol 3-phosphate. Second, the mitochondrial outer membrane enzyme glycerol-3-phosphate acyltransferase esterifies an acyl-group to the sn-1 position of sn-glycerol 3-phosphate to form 1-acyl-sn-glycerol 3-phosphate (lysophosphatidic acid or LPA). The next three steps are localized to the endoplasmic reticulum membrane. The enzyme 1-acyl-sn-glycerol-3-phosphate acyltransferase converts LPA into phosphatidic acid (1,2-diacyl-sn-glycerol 3-phosphate) by esterifying an acyl-group to the sn-2 position of the glycerol backbone. Next, magnesium-dependent phosphatidate phosphatase catalyzes the conversion of phosphatidic acid into diacylglycerol. Last, the enzyme diacylglycerol O-acyltransferase synthesizes triacylglycerol from diacylglycerol and a fatty acyl-CoA.

Reactions and transport
1. NADH + Dihydroxyacetone phosphate + Hydrogen Ion => NAD + Glycerol 3-phosphate; catalysed by Glycerol-3-phosphate dehydrogenase [NAD(+)], cytoplasmic (GPD1)
2. Docosanoyl-CoA + Glycerol 3-phosphate => Coenzyme A + LPA(22:0/0:0); catalysed by Dihydroxyacetone phosphate acyltransferase (GNPAT)
3. Transport: LPA(22:0/0:0) [Mitochondrial Outer Membrane] => LPA(22:0/0:0) [Endoplasmic Reticulum Membrane]
4. Anteisopentadecanoyl-CoA + LPA(22:0/0:0) => Coenzyme A + PA(22:0/a-15:0); catalysed by 1-acyl-sn-glycerol-3-phosphate acyltransferase alpha (AGPAT1)
5. Water + PA(22:0/a-15:0) => DG(22:0/a-15:0/0:0) + Phosphate; catalysed by Lipin 1 (LPIN1)
6. Anteisoheneicosanoyl-CoA + DG(22:0/a-15:0/0:0) => Coenzyme A + TG(22:0/a-15:0/a-21:0); catalysed by Diacylglycerol O-acyltransferase 1 (DGAT1)

Linked pathways
Glycolysis via Dihydroxyacetone phosphate

Proteins
Glycerol-3-phosphate dehydrogenase [NAD(+)], cytoplasmic (GPD1, Q5EA88); Dihydroxyacetone phosphate acyltransferase (GNPAT, A4IF87); Lipin 1 (LPIN1, E1BPE8); Diacylglycerol O-acyltransferase 1 (DGAT1, Q8MK44); 1-acyl-sn-glycerol-3-phosphate acyltransferase alpha (AGPAT1, Q95JH2)

Metabolites
Anteisoheneicosanoyl-CoA; Anteisopentadecanoyl-CoA; Coenzyme A; DG(22:0/a-15:0/0:0); Dihydroxyacetone phosphate; Docosanoyl-CoA; Glycerol 3-phosphate; Hydrogen Ion; LPA(22:0/0:0); NAD; NADH; PA(22:0/a-15:0); Phosphate; TG(22:0/a-15:0/a-21:0); Water

Pathway: De Novo Triacylglycerol Biosynthesis TG(22:0/a-15:0/a-21:0) (SMP0109932, PW110975)